One subsystem of E. coli iJR904 (bioasp/meneco-pp), a genome-scale metabolic model of an organism or community that the file does not name: 4 reactions.
The model file names no subsystems; reactions are grouped by the subsystem or pathway that their identifiers have in BiGG, VMH, KEGG or MetaCyc, so a group may be only a fragment of its pathway.

1. Glutaminase, EC 1.4.1.13, 1.4.7.1, 3.5.1.2
   gln-L + H2O -> glu-L + Ammonium  (cytosol)

2. Glutamate dehydrogenase (NADP), EC 1.4.1.13, 1.4.1.3, 1.4.1.4
   glu-L + H2O + NADP+ <-> H+ + 2-Oxoglutarate + NADPH + Ammonium  (cytosol)

3. Glutamate synthase (NADPH), EC 1.4.1.13
   2-Oxoglutarate + gln-L + H+ + NADPH -> NADP+ + 2 glu-L  (cytosol)

4. Glutaminase, EC 1.4.1.13, 1.4.7.1, 3.5.1.2
   gln-L + H2O -> Ammonium + glu-L  (periplasm)

Subsystem: Glutamate metabolism